Pathway: C5-Branched dibasic acid metabolism - Winmispira thermophila DSM 6578
KEGG pathway stq00660
Organism: Winmispira thermophila DSM 6578 (Prokaryotes > Bacteria > Spirochaetota > Winmispira)
Genes are placed on KEGG's reference pathway by orthology. The organism may not use every step.
Class: Metabolism > Carbohydrate metabolism

Isoleucine biosynthesis, pyruvate => 2-oxobutanoate (module M00535, partly present)
Step 1: Pyruvate => (R)-2-Methylmalate. Reaction R07399. No gene is listed for this step.
Step 2: (R)-2-Methylmalate <=> 2-Methylmaleate. (R)-2-Methylmalate <=> 2-Methylmaleate + H2O (R03896, EC 4.2.1.35). Catalysed by 3-isopropylmalate/(R)-2-methylmalate dehydratase large subunit: Spith_0111, Spith_2135; 3-isopropylmalate/(R)-2-methylmalate dehydratase small subunit: Spith_0112, Spith_2134.
Step 3: 2-Methylmaleate <=> D-erythro-3-Methylmalate. 2-Methylmaleate + H2O <=> D-erythro-3-Methylmalate (R03898, EC 4.2.1.35). Catalysed by 3-isopropylmalate/(R)-2-methylmalate dehydratase large subunit: Spith_0111, Spith_2135; 3-isopropylmalate/(R)-2-methylmalate dehydratase small subunit: Spith_0112, Spith_2134.
Step 4: D-erythro-3-Methylmalate <=> 2-Oxobutanoate. 2-Oxobutanoate + CO2 + NADH + H+ <=> D-erythro-3-Methylmalate + NAD+ (R00994, EC 1.1.1.85). Catalysed by 3-isopropylmalate dehydrogenase: Spith_0359.

Further reactions
Pyruvate => (S)-2-Acetolactate. (S)-2-Acetolactate + CO2 <=> 2 Pyruvate (R00226, EC 2.2.1.6). Catalysed by acetolactate synthase I/II/III large subunit: Spith_1789; acetolactate synthase I/III small subunit: Spith_1790.
